Inositol phosphate metabolism in Bifidobacterium animalis lactis Bi 07
Subsystem of AGORA2 Bifidobacterium animalis lactis Bi 07, a genome-scale metabolic model of Bifidobacterium animalis lactis Bi 07, version 2.01. It holds 4 reactions and 2 genes.

- 1D-myo-inositol 1-phosphate(2-) <=> D-Glucose 6-phosphate in the cytosol. Myo-inositol-1-phosphate isomerase (EC 5.5.1.4), encoded by 742729.5.peg.224.
- H2O + 1D-myo-inositol 1-phosphate(2-) => myo-inositol + phosphate in the cytosol. Myo-Inositol 1-Phosphatase (EC 3.1.3.25), encoded by 742729.5.peg.653.
- H2O + 1D-myo-inositol 3-phosphate(2-) => myo-inositol + phosphate in the cytosol. Myo-Inositol 3-Phosphatase (EC 3.1.3.25), encoded by 742729.5.peg.653.
- H2O + 1D-myo-inositol 4-phosphate(2-) => myo-inositol + phosphate in the cytosol. Myo-Inositol 4-Phosphatase (EC 3.1.3.25), encoded by 742729.5.peg.653.

Genes: 742729.5.peg.224, 742729.5.peg.653